KBase model GCF_000225325.1: Galactose metabolism
Organism: Fructilactobacillus sanfranciscensis TMW 1.1304
3 reactions and 4 genes.
The model file names no subsystems; reactions are grouped by the subsystem or pathway that their identifiers have in BiGG, VMH, KEGG or MetaCyc, so a group may be only a fragment of its pathway.

1. UDPglucose 4-epimerase (rxn00214_c0), EC 5.1.3.2
   UDP-glucose <-> UDP-galactose  (cytosol)
   Genes: LSA_RS06210
   KEGG R00291

2. UDP-D-galactopyranose furanomutase (rxn00358_c0), EC 5.4.99.9
   UDP-galactose <-> UDP-D-galacto-1,4-furanose  (cytosol)
   Genes: LSA_RS06320 and LSA_RS06350
   KEGG R00505

3. sucrose glucohydrolase (rxn00575_c0), EC 3.2.1.10, 3.2.1.20, 3.2.1.48
   H2O + Sucrose -> D-Glucose + D-Fructose  (cytosol)
   Genes: LSA_RS00880
   KEGG R06087